One subsystem of Generated by homology with MetaCyc database (JunGeng/Microbiota-D3), a genome-scale metabolic model of Haemophilus parainfluenzae ATCC 33392: 3 reactions and 4 genes.

reaction | equation | compartment | EC | gene rule | PMID
malonic semialdehyde reductase;malonate semialdehyde reductase;3-hydroxypropionate:NADP+ oxidoreductase | 3-oxopropanoate + NADPH + H+ => 3-hydroxypropanoate + NADP+ | system | 1.1.1.298 | I6H57_RS04275 | -
acetyl-CoA carboxyltransferase;acetyl-CoA carboxylase;acetyl-CoA carboxytransferase;acetyl/propionyl-coa carboxylase alpha chain;Biotin carboxylase;acetyl CoA carboxytransferase | acetyl-CoA + a [BCCP dimer]-N6-carboxybiotinyl-L-lysine => malonyl-CoA + a [BCCP dimer]-N6-biotinyl-L-lysine | system | 2.1.3.15 | accD or accA | -
biotin carboxylase;Biotin carboxylase | ATP + hydrogencarbonate + a [BCCP dimer]-N6-biotinyl-L-lysine => ADP + H+ + phosphate + a [BCCP dimer]-N6-carboxybiotinyl-L-lysine | system | 6.3.4.14 | accC | -

Genes: I6H57_RS04275, accD, accA, accC

Subsystem: 3-hydroxypropanoate cycle